One subsystem of AGORA2 Staphylococcus aureus subsp aureus USA300 TCH959, a genome-scale metabolic model of Staphylococcus aureus subsp aureus USA300 TCH959, version 2.01: 5 reactions and 8 genes.

1. Acetoacetyl Coenzyme A:Acetate Coa-Transferase, EC 6.2.1.16
   Acetoacetate + ATP + CoA -> Acetoacetyl-CoA + AMP + Diphosphate  (cytosol)
   Genes: (HMPREF0776_RS10755 or HMPREF0776_RS11005 or HMPREF0776_RS00400) and unknown gene

2. 2-Oxobutanoate formate lyase, EC 2.3.1.54
   2-Oxobutanoate + CoA -> Formate + Propanoyl-CoA  (cytosol)
   Genes: HMPREF0776_RS10950

3. Phosphate acetyltransferase, EC 2.3.1.8
   phosphate + Propanoyl-CoA -> CoA + Propanoyl phosphate  (cytosol)
   Genes: HMPREF0776_RS00465

4. Propionate kinase, EC 2.7.2.1
   ADP + Propanoyl phosphate <-> ATP + Propionate  (cytosol)
   Genes: HMPREF0776_RS06295

5. Acetate Coenzyme A Ligase (ADP-Forming), EC 6.2.1.13
   ATP + CoA + Propionate -> ADP + phosphate + Propanoyl-CoA  (cytosol)
   Genes: (HMPREF0776_RS15685 or HMPREF0776_RS06425) and unknown gene

Subsystem: Propanoate metabolism